Biosynthesis of unsaturated fatty acids in Clostridium thermocellum (strain ATCC 27405 / DSM 1237)
Subsystem of Path2Models BMID000000141509, a genome-scale metabolic model of Clostridium thermocellum (strain ATCC 27405 / DSM 1237). It holds 6 reactions and 5 genes.
The model assigns no subsystems; reactions are grouped by the KEGG pathway of their KEGG reaction, so a group may be only a fragment of its pathway. Arrows are two-way because the pipeline did not curate directions.

1. R07765, EC 1.3.1.93
   H(+) + NADH(2-) + (2E)-Octadecenoyl-[acp] <-> Octadecanoyl-[acyl-carrier protein] + NAD(+)  (intracellular)
   Genes: CTHE_RS16555 [Cthe_3169]

2. R07764, EC 4.2.1.134
   H2O + (2E)-Octadecenoyl-[acp] <-> 3-Hydroxyoctadecanoyl-[acp]  (intracellular)
   Genes: fabZ [Cthe_2625]

3. R07763, EC 1.1.1.100
   H(+) + 3-Oxostearoyl-[acp] + NADPH <-> 3-Hydroxyoctadecanoyl-[acp] + NADP(+)  (intracellular)
   Genes: fabG [Cthe_0934]

4. R07759, EC 1.1.1.-, 1.1.1.211, 1.1.1.330
   H(+) + 3-oxooctadecanoyl-CoA(4-) + NADPH <-> 3-hydroxyoctadecanoyl-CoA(4-) + NADP(+)  (intracellular)
   Genes: fabG [Cthe_0934]

5. R07762, EC 2.3.1.179, 2.3.1.199, 2.3.1.41
   CO(2) + 3-Oxostearoyl-[acp] + holo-[acyl-carrier protein] <-> carboxyacetyl-[acyl-carrier protein] + palmitoyl-[acyl-carrier protein]  (intracellular)
   Genes: fabF [Cthe_0932]

6. Palmitoyl-CoA hydrolase, EC 3.1.2.2, 3.1.2.22
   H2O + palmitoyl-CoA <-> H(+) + palmitate + CoA  (intracellular)
   Genes: CTHE_RS06410 [Cthe_1232]

Genes: CTHE_RS16555, fabZ, fabF, fabG, CTHE_RS06410